314723.4 (emmamglass/PATHGENN): Peptidoglycan biosynthesis
Organism: Borrelia hermsii DAH
6 reactions and 7 genes.
The model file names no subsystems; reactions are grouped by the subsystem or pathway that their identifiers have in BiGG, VMH, KEGG or MetaCyc, so a group may be only a fragment of its pathway.
Identifiers like bhr:BH0304 are KEGG genes, often of other species, which seem to stand in for this genome's matching genes.

1. Udp-N-Acetylmuramoyl-L-Alanyl-D-Glutamyl-L-Lysine:Alanyl-D-Alanine Ligase (Adp-Forming), EC 6.3.2.10
   UDP-N-acetylmuramoyl-L-alanyl-D-glutamyl-L-lysine + ATP + Ala-Ala <=> UDP-N-acetylmuramoyl-L-alanyl-D-glutamyl-L-lysyl-D-alanyl-D-alanine + ADP + Phosphate + H+  (cytosol)
   Genes: bhr:BH0304 or net:Neut_0908 or hmo:HM1_1592 or halk:CUU95_12670

2. Undecaprenyl-diphosphate phosphohydrolase, EC 3.6.1.27
   Bactoprenyl diphosphate + H2O => Undecaprenylphosphate + Phosphate + 2 H+  (cytosol)
   Genes: bhr:BH0258

3. Udpmurac(Oyl-L-Ala-D-Gamma-Glu-L-Lys-D-Ala-D-Ala):Undecaprenyl-Phosphate Phospho-N-Acetylmuramoyl-Pentapeptide-Transferase, EC 2.7.8.13
   UDPMurAc(oyl-L-Ala-D-gamma-Glu-L-Lys-D-Ala-D-Ala) + Undecaprenylphosphate <=> MurAc(oyl-L-Ala-D-gamma-Glu-L-Lys-D-Ala-D-Ala)-diphospho- undecaprenol + UMP  (cytosol)
   Genes: bhr:BH0303

4. Udp-N-Acetylmuramoyl-L-Alanyl-Gamma-D-Glutamyl-Meso-2,6-Diaminopimeloyl-D-Alanyl-D-Alanine:Undecaprenyl-Phosphate Phospho-N-Acetylmuramoyl-Pentapeptide-Transferase, EC 2.7.8.13
   Undecaprenylphosphate + UDP-N-acetylmuramoyl-L-alanyl-D-glutamyl-6-carboxy-L-lysyl-D-alanyl- D-alanine <=> UMP + Undecaprenyl-diphospho-N-acetylmuramoyl-L-alanyl-D-glutamyl-meso-2-6-diaminopimeloyl-D-alanyl-D-alanine  (cytosol)
   Genes: bhr:BH0303

5. Udp-N-Acetyl-D-Glucosamine:Undecaprenyl-Diphospho-N-Acetylmuramoyl-L-Alanyl-Gamma-D-Glutamyl-Meso-2,6-Diaminopimeloyl-D-Alanyl-D-Alanine 4-Beta-N-Acetylglucosaminlytransferase, EC 2.4.1.227
   Undecaprenyl-diphospho-N-acetylmuramoyl-L-alanyl-D-glutamyl-meso-2-6-diaminopimeloyl-D-alanyl-D-alanine + UDP-N-acetylglucosamine <=> Undecaprenyl-diphospho-N-acetylmuramoyl--N-acetylglucosamine-L-ala-D-glu-meso-2-6-diaminopimeloyl-D-ala-D-ala + UDP  (cytosol)
   Genes: bhr:BH0767

6. Udp-N-Acetyl-D-Glucosamine:N-Acetyl-Alpha-D-Muramyl(Oyl-L-Ala-Gamma-D-Glu-L-Lys-D-Ala-D-Ala)-Diphosphoundecaprenol 4-Beta-N-Acetylglucosaminlytransferase, EC 2.4.1.227
   MurAc(oyl-L-Ala-D-gamma-Glu-L-Lys-D-Ala-D-Ala)-diphospho- undecaprenol + UDP-N-acetylglucosamine <=> Undecaprenyl-diphospho-N-acetylmuramoyl-(N-acetylglucosamine)-L-alanyl-gamma-D-glutamyl-L-lysyl-D-alanyl-D-alanine + UDP  (cytosol)
   Genes: bhr:BH0767